AGORA 1.03 Pantoea agglomerans IG1: Methane metabolism
Organism: Pantoea agglomerans IG1
3 reactions and 2 genes.

1. 6-phospho-3-hexuloisomerase
   D-arabino-6-Phospho-hex-3-ulose ⇌ D-Fructose 6-phosphate  (cytosol)
   Genes: g.24285.CDS.4330

2. formaldehyde dehydrogenase, EC 1.1.1, 1.1.1.284
   hydroxymethylglutathione + NAD+ ⇌ S-formylglutathionate(1-) + H+ + NADH  (cytosol)
   Genes: g.24285.CDS.2589

3. S-(hydroxymethyl)glutathione:NADP+ oxidoreductase
   S-(hydroxymethyl)glutathione(1-) + NADP+ ⇌ S-formylglutathionate(1-) + H+ + NADPH  (cytosol)
   Genes: g.24285.CDS.2589

Genes: g.24285.CDS.4330, g.24285.CDS.2589